Phospholipid Biosynthesis CL(14:0/15:0cycw5/17:0cycw7/14:0) (SMP0603125)

Organism: Escherichia coli UMN026
Category: Metabolite Pathway / Metabolic

Summary:
Phospholipids are membrane components in E. coli. The major phospholipids of E. coli are phosphatidylethanolamine, phosphatidylglycerol, and cardiolipin. All phospholipids contain sn-glycerol-3-phosphate esterified with fatty acids at the sn-1 and sn-2 positions. The reaction starts from a glycerone phosphate (dihydroxyacetone phosphate) produced in glycolysis. The glycerone phosphate is transformed into an sn-glycerol 3-phosphate (glycerol 3 phosphate) by NADPH-driven glycerol-3-phosphate dehydrogenase. sn-Glycerol 3-phosphate is transformed to a 1-acyl-sn-glycerol 3-phosphate (lysophosphatidic acid). This can be achieved by an sn-glycerol-3-phosphate acyltransferase that interacts either with a long-chain acyl-CoA or with an acyl-[acp]. The 1-acyl-sn-glycerol 3-phosphate is transformed into a 1,2-diacyl-sn-glycerol 3-phosphate (phosphatidic acid) through a 1-acylglycerol-3-phosphate O-acyltransferase. This compound is then converted into a CPD-diacylglycerol through a CTP phosphatidate cytididyltransferase. CPD-diacylglycerol can be transformed either into an L-1-phosphatidylserine or an L-1-phosphatidylglycerol-phosphate through a phosphatidylserine synthase or a phosphatidylglycerophosphate synthase, respectively. The L-1-phosphatidylserine transforms into L-1-phosphatidylethanolamine through a phosphatidylserine decarboxylase. On the other hand, L-1-phosphatidylglycerol-phosphate gets transformed into an L-1-phosphatidyl-glycerol through a phosphatidylglycerophosphatase. These 2 products combine to produce a cardiolipin and an ethanolamine. The L-1 phosphatidyl-glycerol can also interact with cardiolipin synthase resulting in a glycerol and a cardiolipin.

References:
PMID 8041620, PMID 9278503, PMID 16738553, PMID 10074094, PMID 6251087, PMID 6997313, PMID 1557036, PMID 2995358, PMID 2002065, PMID 9205837, PMID 3042771, PMID 7610040, PMID 3003065, PMID 8195097, PMID 9097040, PMID 2846511, PMID 8940025